One subsystem of BiGGr 562_17358, a genome-scale metabolic model of Escherichia coli (genome 562.17358): 29 reactions and 9 genes.
The model file names no subsystems; reactions are grouped by the subsystem or pathway that their identifiers have in BiGG, VMH, KEGG or MetaCyc, so a group may be only a fragment of its pathway.

reaction | equation | compartment | EC | gene rule | PMID
3-cis-2-trans-enoyl-CoA isomerase | oleoyl-CoA(4-) <-> trans-2-octadecenoyl-CoA(4-) | cytosol | 5.3.3.8 | EEFDBINF_04608 | -
3-hydroxyacyl-CoA dehydratase (3-hydroxyoctadecanoyl-CoA) | (3S)-3-hydroxyoctadecanoyl-CoA(4-) <-> H2O + trans-2-octadecenoyl-CoA(4-) | cytosol | 4.2.1.134, 4.2.1.17 | EEFDBINF_02880 or EEFDBINF_04608 | -
3-cis-2-trans-enoyl-CoA isomerase | (9Z)-myristoleoyl-CoA(4-) <-> trans-tetradec-2-enoyl-CoA(4-) | cytosol | 5.3.3.8 | EEFDBINF_04608 | -
3-hydroxyacyl-CoA dehydratase (3-hydroxytetradecanoyl-CoA) | (S)-3-hydroxytetradecanoyl-CoA(4-) <-> H2O + trans-tetradec-2-enoyl-CoA(4-) | cytosol | 4.2.1.17, 4.2.1.74 | EEFDBINF_02880 or EEFDBINF_04608 | -
3-cis-2-trans-enoyl-CoA isomerase | palmitoleoyl-CoA(4-) <-> (E)-hexadec-2-enoyl-CoA(4-) | cytosol | 5.3.3.8 | EEFDBINF_04608 | -
3-hydroxyacyl-CoA dehydratase (3-hydroxyhexadecanoyl-CoA) | (S)-3-hydroxypalmitoyl-CoA(4-) <-> H2O + (E)-hexadec-2-enoyl-CoA(4-) | cytosol | 4.2.1.17, 4.2.1.74 | EEFDBINF_02880 or EEFDBINF_04608 | -
3-hydroxyacyl-CoA dehydratase (3-hydroxydecanoyl-CoA) | (S)-3-hydroxydecanoyl-CoA(4-) <-> trans-dec-2-enoyl-CoA(4-) + H2O | cytosol | 4.2.1.17, 4.2.1.74 | EEFDBINF_02880 or EEFDBINF_04608 | -
acetyl-CoA carboxylase | acetyl-CoA(4-) + ATP(4-) + hydrogencarbonate -> ADP(3-) + hydron + malonyl-CoA(5-) + phosphate | cytosol | 6.4.1.2 | EEFDBINF_02805 and EEFDBINF_03971 and EEFDBINF_03972 and EEFDBINF_00182 | -
3-hydroxyacyl-CoA dehydrogenase (3-oxotetradecanoyl-CoA) | 3-oxotetradecanoyl-CoA(4-) + hydron + NADH(2-) <-> (S)-3-hydroxytetradecanoyl-CoA(4-) + NAD(1-) | cytosol | 1.1.1.211, 1.1.1.35 | EEFDBINF_04608 or EEFDBINF_02880 | -
3-hydroxyacyl-CoA dehydrogenase (3-oxodecanoyl-CoA) | 3-oxodecanoyl-CoA(4-) + hydron + NADH(2-) <-> (S)-3-hydroxydecanoyl-CoA(4-) + NAD(1-) | cytosol | 1.1.1.211, 1.1.1.35 | EEFDBINF_04608 or EEFDBINF_02880 | -
3-hydroxyacyl-CoA dehydrogenase (3-oxododecanoyl-CoA) | 3-oxolauroyl-CoA(4-) + hydron + NADH(2-) <-> (S)-3-hydroxylauroyl-CoA(4-) + NAD(1-) | cytosol | 1.1.1.211, 1.1.1.35 | EEFDBINF_04608 or EEFDBINF_02880 | -
3-hydroxyacyl-CoA dehydratase (3-hydroxydodecanoyl-CoA) | (S)-3-hydroxylauroyl-CoA(4-) <-> trans-dodec-2-enoyl-CoA(4-) + H2O | cytosol | 4.2.1.17, 4.2.1.74 | EEFDBINF_02880 or EEFDBINF_04608 | -
3-hydroxyacyl-CoA dehydrogenase (3-oxohexadecanoyl-CoA) | 3-oxopalmitoyl-CoA(4-) + hydron + NADH(2-) <-> (S)-3-hydroxypalmitoyl-CoA(4-) + NAD(1-) | cytosol | 1.1.1.211, 1.1.1.35 | EEFDBINF_02880 or EEFDBINF_04608 | -
3-hydroxyacyl-CoA dehydrogenase (acetoacetyl-CoA) | acetoacetyl-CoA(4-) + hydron + NADH(2-) <-> (S)-3-hydroxybutanoyl-CoA(4-) + NAD(1-) | cytosol | 1.1.1.35 | EEFDBINF_04608 or EEFDBINF_02880 | -
3-hydroxyacyl-CoA dehydratase (3-hydroxybutanoyl-CoA) | (S)-3-hydroxybutanoyl-CoA(4-) <-> crotonoyl-CoA(4-) + H2O | cytosol | 4.2.1.150, 4.2.1.17, 4.2.1.55 | EEFDBINF_02880 or EEFDBINF_04608 | -
3-hydroxyacyl-CoA dehydrogenase (3-oxohexanoyl-CoA) | 3-oxohexanoyl-CoA(4-) + hydron + NADH(2-) <-> (S)-3-hydroxyhexanoyl-CoA(4-) + NAD(1-) | cytosol | 1.1.1.211, 1.1.1.35 | EEFDBINF_04608 or EEFDBINF_02880 | -
3-hydroxyacyl-CoA dehydratase (3-hydroxyhexanoyl-CoA) | (S)-3-hydroxyhexanoyl-CoA(4-) <-> H2O + trans-hex-2-enoyl-CoA(4-) | cytosol | 4.2.1.17, 4.2.1.74 | EEFDBINF_02880 or EEFDBINF_04608 | -
3-hydroxyacyl-CoA dehydrogenase (3-oxooctanoyl-CoA) | 3-oxooctanoyl-CoA(4-) + hydron + NADH(2-) <-> (S)-3-hydroxyoctanoyl-CoA(4-) + NAD(1-) | cytosol | 1.1.1.211, 1.1.1.35 | EEFDBINF_04608 or EEFDBINF_02880 | -
3-hydroxyacyl-CoA dehydratase (3-hydroxyoctanoyl-CoA) | (S)-3-hydroxyoctanoyl-CoA(4-) <-> H2O + trans-oct-2-enoyl-CoA(4-) | cytosol | 4.2.1.17, 4.2.1.74 | EEFDBINF_02880 or EEFDBINF_04608 | -
3-hydroxyacyl-CoA dehydrogenase (3-oxooctadecanoyl-CoA), peroxisomal | 3-oxooctadecanoyl-CoA(4-) + hydron + NADH(2-) <-> (3S)-3-hydroxyoctadecanoyl-CoA(4-) + NAD(1-) | cytosol | 1.1.1.35 | EEFDBINF_04608 or EEFDBINF_02880 | -
acetyl-CoA C-acyltransferase (tetradecanoyl-CoA) (r) | acetyl-CoA(4-) + myristoyl-CoA(4-) <-> 3-oxopalmitoyl-CoA(4-) + coenzyme A(4-) | cytosol | - | EEFDBINF_02881 or EEFDBINF_04607 | -
acetyl-CoA C-acyltransferase (butanoyl-CoA) (r) | acetyl-CoA(4-) + butyryl-CoA(4-) <-> 3-oxohexanoyl-CoA(4-) + coenzyme A(4-) | cytosol | 2.3.1.16, 2.3.1.9 | EEFDBINF_02881 or EEFDBINF_04607 | -
acetyl-CoA C-acyltransferase (hexanoyl-CoA) (r) | acetyl-CoA(4-) + hexanoyl-CoA(4-) <-> 3-oxooctanoyl-CoA(4-) + coenzyme A(4-) | cytosol | 2.3.1.9 | EEFDBINF_02881 or EEFDBINF_04607 | -
acetyl-CoA C-acyltransferase (octanoyl-CoA) (r) | acetyl-CoA(4-) + octanoyl-CoA(4-) <-> 3-oxodecanoyl-CoA(4-) + coenzyme A(4-) | cytosol | 2.3.1.16, 2.3.1.9 | EEFDBINF_02881 or EEFDBINF_04607 | -
acetyl-CoA C-acyltransferase (decanoyl-CoA) (r) | acetyl-CoA(4-) + decanoyl-CoA(4-) <-> 3-oxolauroyl-CoA(4-) + coenzyme A(4-) | cytosol | 2.3.1.9 | EEFDBINF_04607 or EEFDBINF_02881 | -
acetyl-CoA C-acyltransferase (dodecanoyl-CoA) (r) | acetyl-CoA(4-) + lauroyl-CoA(4-) <-> 3-oxotetradecanoyl-CoA(4-) + coenzyme A(4-) | cytosol | - | EEFDBINF_02881 or EEFDBINF_04607 | -
acetyl-CoA C-acetyltransferase | 2 acetyl-CoA(4-) <-> acetoacetyl-CoA(4-) + coenzyme A(4-) | cytosol | 2.3.1.9 | EEFDBINF_02881 or EEFDBINF_04607 | -
acetyl-CoA acyltransferase (hexadecanoyl-CoA), (r) | 3-oxooctadecanoyl-CoA(4-) + coenzyme A(4-) <-> acetyl-CoA(4-) + palmitoyl-CoA(4-) | cytosol | - | EEFDBINF_02881 or EEFDBINF_04607 | -
acetyl-CoA:oxalate CoA-transferase | acetyl-CoA(4-) + oxalate(2-) <-> acetate + oxalyl-CoA(5-) | cytosol | - | EEFDBINF_02967 | -

Subsystem: Membrane Lipid Metabolism